Histidine metabolism in Lachnoclostridium nov ERR2221145
Subsystem of AGORA2 Lachnoclostridium nov ERR2221145, a genome-scale metabolic model of Lachnoclostridium nov ERR2221145, version 2.01. It holds 12 reactions and 14 genes.
Reactions are grouped by the subsystem they have in other AGORA2 strains.

- ATP + 5-Phospho-alpha-D-ribose 1-diphosphate => Diphosphate + 1-(5-Phosphoribosyl)-ATP in the cytoplasm. ATP phosphoribosyltransferase (EC 2.4.2.17), encoded by ERR2221145.contigs.RAST.CDS.6266 or (unknown gene and ERR2221145.contigs.RAST.CDS.6267).
- H2O + 1-(5-Phosphoribosyl)-ATP => H+ + Diphosphate + 1-(5-Phosphoribosyl)-AMP in the cytoplasm. phosphoribosyl-ATP pyrophosphatase (EC 3.6.1.31), encoded by ERR2221145.contigs.RAST.CDS.6260 and ERR2221145.contigs.RAST.CDS.6260.
- H2O + 1-(5-Phosphoribosyl)-AMP => 1-(5-Phosphoribosyl)-5-[(5-phosphoribosylamino)methylideneamino]imidazole-4-carboxamide in the cytoplasm. phosphoribosyl-AMP cyclohydrolase (EC 3.5.4.19), encoded by ERR2221145.contigs.RAST.CDS.6260 and ERR2221145.contigs.RAST.CDS.6260.
- 1-(5-Phosphoribosyl)-5-[(5-phosphoribosylamino)methylideneamino]imidazole-4-carboxamide <=> 5-[(5-phospho-1-deoxyribulos-1-ylamino)methylideneamino]-1-(5-phosphoribosyl)imidazole-4-carboxamide in the cytoplasm. 1-(5-phosphoribosyl)-5-[(5-phosphoribosylamino)methylideneamino)imidazole-4-carboxamide isomerase (EC 5.3.1.16), encoded by ERR2221145.contigs.RAST.CDS.6261 or ERR2221145.contigs.RAST.CDS.6260.
- L-glutamine + 5-[(5-phospho-1-deoxyribulos-1-ylamino)methylideneamino]-1-(5-phosphoribosyl)imidazole-4-carboxamide => 5-Amino-1-(5-Phospho-D-ribosyl)imidazole-4-carboxamide + D-erythro-1-(Imidazol-4-yl)glycerol 3-phosphate + L-glutamate + H+ in the cytoplasm. Imidazole-glycerol-3-phosphate synthase (EC 2.4.2.-), encoded by ERR2221145.contigs.RAST.CDS.1072 and ERR2221145.contigs.RAST.CDS.1073.
- D-erythro-1-(Imidazol-4-yl)glycerol 3-phosphate => H2O + 3-(Imidazol-4-yl)-2-oxopropyl phosphate in the cytoplasm. imidazoleglycerol-phosphate dehydratase (EC 4.2.1.19), encoded by ERR2221145.contigs.RAST.CDS.6264 or ERR2221145.contigs.RAST.CDS.1294.
- 2-Oxoglutarate + L-Histidinol phosphate <=> L-glutamate + 3-(Imidazol-4-yl)-2-oxopropyl phosphate in the cytoplasm. Histidinol-phosphate aminotransferase (EC 2.6.1.9), encoded by unknown gene and ERR2221145.contigs.RAST.CDS.3049.
- H2O + L-Histidinol phosphate => L-Histidinol + phosphate in the cytoplasm. histidinol-phosphatase (EC 3.1.3.15), encoded by ERR2221145.contigs.RAST.CDS.2926.
- L-Histidinol + NAD+ <=> H+ + L-Histidinal + NADH in the cytoplasm. L-histidinol:NAD+ oxidoreductase, encoded by ERR2221145.contigs.RAST.CDS.6265.
- H2O + L-Histidinal + NAD+ => 2 H+ + L-histidine + NADH in the cytoplasm. L-histidinal:NAD+ oxidoreductase, encoded by ERR2221145.contigs.RAST.CDS.6265.
- H2O + imidazole-4-acetaldehyde + NAD+ => 2 H+ + imidazol-4-ylacetate + NADH in the cytoplasm. Imidazole Acetaldeyde Dehydrogenase (EC 1.2.1.3), encoded by ERR2221145.contigs.RAST.CDS.3918 or ERR2221145.contigs.RAST.CDS.3916.
- 4-Imidazolone-5-propanoate + H2O => N-Formimidoyl-L-glutamate + H+ in the cytoplasm. Imidazolonepropionase (EC 3.5.2.7), encoded by ERR2221145.contigs.RAST.CDS.3078.

Genes: ERR2221145.contigs.RAST.CDS.6266, ERR2221145.contigs.RAST.CDS.6267, ERR2221145.contigs.RAST.CDS.6265, ERR2221145.contigs.RAST.CDS.2926, ERR2221145.contigs.RAST.CDS.3049, ERR2221145.contigs.RAST.CDS.1072, ERR2221145.contigs.RAST.CDS.1073, ERR2221145.contigs.RAST.CDS.6264, ERR2221145.contigs.RAST.CDS.1294, ERR2221145.contigs.RAST.CDS.3918, ERR2221145.contigs.RAST.CDS.3916, ERR2221145.contigs.RAST.CDS.3078, ERR2221145.contigs.RAST.CDS.6260, ERR2221145.contigs.RAST.CDS.6261